One subsystem of 28189.7 (emmamglass/Bacterial_Pathogens_GENRE_Database), a genome-scale metabolic model of Capnocytophaga cynodegmi: 6 reactions and 6 genes.
The model file names no subsystems; reactions are grouped by the subsystem or pathway that their identifiers have in BiGG, VMH, KEGG or MetaCyc, so a group may be only a fragment of its pathway.
The model names genes by KEGG entries, such as pprf:DPRO_3122. These are probably homologs, not this organism's own genes.

reaction | equation | compartment | EC | gene rule | PMID
Acetyl-CoA:aralkylamine N-acetyltransferase | Serotonin + Acetyl-CoA => N-Acetylserotonin + CoA + H+ | cytosol | 2.3.1.87 | pprf:DPRO_3122 | -
Indole Acetamide Hydrolase | Indole-3-acetamide + H2O => Indoleacetate + NH3 | cytosol | 3.5.1.4 | lagg:B0E33_10030 or bsed:DN745_04490 | -
2-Aminomuconate Aminohydrolase | o-Aminomuconate + H2O => 4-Oxalocrotonate + NH3 | cytosol | 3.5.99.5 | pmex:H4W19_03330 | -
2-Oxoadipate Dehydrogenase Complex | NAD + CoA + 2-Oxoadipate <=> NADH + CO2 + Glutaryl-CoA | cytosol | 1.2.4.2, 1.8.1.4, 2.3.1.61 | ccyn:CGC48_03310 | -
Hydorogen-peroxide:hydrogen-peroxide oxidoreductase | 2 3-Hydroxyanthranilate + 4 O2 => 2 O2- + Cinnavalininate + 2 H2O2 + 2 H+ | cytosol | 1.11.1.21, 1.11.1.6 | ccyn:CGC48_10235 | -
R08609 | indol => Indoleacetate | cytosol | 2.5.1.- | - | -

Subsystem: Tryptophan metabolism